De Novo Triacylglycerol Biosynthesis TG(16:1(9Z)/20:3(5Z,8Z,11Z)/20:3(5Z,8Z,11Z)) (SMP0065692, PW066702)

Organism: Mus musculus
Category: Metabolite Pathway / Metabolic
Propagated by homology from SMP0021388

Summary
A triglyceride (TG, triacylglycerol, TAG, or triacylglyceride) is an ester derived from glycerol and three fatty acids. Triglycerides are the main constituents of body fat in humans and other animals, as well as vegetable fat. They are also present in the blood to enable the bidirectional transference of adipose fat and blood glucose from the liver, and are a major component of human skin oils (Wikipedia). De novo biosynthesis of triglycerides is also known as the phosphatidic acid pathway, and it is mainly associated with the liver and adipose tissue. All membrane-localized enzymes are coloured dark green in the image. First, dihydroxyacetone phosphate (or glycerone phosphate) from glycolysis is used by the cytosolic enzyme glycerol-3-phosphate dehydrogenase [NAD(+)] to synthesize sn-glycerol 3-phosphate. Second, the mitochondrial outer membrane enzyme glycerol-3-phosphate acyltransferase esterifies an acyl-group to the sn-1 position of sn-glycerol 3-phosphate to form 1-acyl-sn-glycerol 3-phosphate (lysophosphatidic acid or LPA). The next three steps are localized to the endoplasmic reticulum membrane. The enzyme 1-acyl-sn-glycerol-3-phosphate acyltransferase converts LPA into phosphatidic acid (1,2-diacyl-sn-glycerol 3-phosphate) by esterifying an acyl-group to the sn-2 position of the glycerol backbone. Next, magnesium-dependent phosphatidate phosphatase catalyzes the conversion of phosphatidic acid into diacylglycerol. Last, the enzyme diacylglycerol O-acyltransferase synthesizes triacylglycerol from diacylglycerol and a fatty acyl-CoA.

Reactions
1. NADH + Dihydroxyacetone phosphate + Hydrogen Ion => NAD + Glycerol 3-phosphate; catalyst: Glycerol-3-phosphate dehydrogenase [NAD(+)], cytoplasmic (Gpd1)
2. Palmitoleyl-CoA + Glycerol 3-phosphate => Coenzyme A + LPA(16:1(9Z)/0:0); catalyst: Glycerol-3-phosphate acyltransferase 1, mitochondrial (Gpam)
3. Transport: LPA(16:1(9Z)/0:0) [Mitochondrial Outer Membrane] => LPA(16:1(9Z)/0:0) [Endoplasmic Reticulum Membrane]
4. LPA(16:1(9Z)/0:0) + Meadoyl-CoA => Coenzyme A + PA(16:1(9Z)/20:3(5Z,8Z,11Z)); catalyst: 1-acyl-sn-glycerol-3-phosphate acyltransferase beta (Agpat2)
5. Water + PA(16:1(9Z)/20:3(5Z,8Z,11Z)) => Phosphate + DG(16:1(9Z)/20:3(5Z,8Z,11Z)/0:0); catalyst: Phosphatidate phosphatase LPIN1 (Lpin1)
6. Meadoyl-CoA + DG(16:1(9Z)/20:3(5Z,8Z,11Z)/0:0) => Coenzyme A + TG(16:1(9Z)/20:3(5Z,8Z,11Z)/20:3(5Z,8Z,11Z)); catalyst: Diacylglycerol O-acyltransferase 1 (Dgat1)

Linked pathways
Glycolysis via Dihydroxyacetone phosphate

Proteins
Diacylglycerol O-acyltransferase 1 (Dgat1, Q9Z2A7); Glycerol-3-phosphate acyltransferase 1, mitochondrial (Gpam, Q61586); Phosphatidate phosphatase LPIN1 (Lpin1, Q91ZP3); 1-acyl-sn-glycerol-3-phosphate acyltransferase beta (Agpat2, Q8K3K7); Glycerol-3-phosphate dehydrogenase [NAD(+)], cytoplasmic (Gpd1, P13707)

Metabolites
Coenzyme A; DG(16:1(9Z)/20:3(5Z,8Z,11Z)/0:0); Dihydroxyacetone phosphate; Glycerol 3-phosphate; Hydrogen Ion; LPA(16:1(9Z)/0:0); Meadoyl-CoA; NAD; NADH; PA(16:1(9Z)/20:3(5Z,8Z,11Z)); Palmitoleyl-CoA; Phosphate; TG(16:1(9Z)/20:3(5Z,8Z,11Z)/20:3(5Z,8Z,11Z)); Water

References
PMID 8944226, PMID 3027100, PMID 3755721, PMID 3015943, PMID 11792863, PMID 11138012, PMID 16141072